A KEGG organism pathway
Organism: Shigella boydii Sb227 (serotype 4) (Prokaryotes > Bacteria > Enterobacteria > Shigella) (part 2 of 3)
The steps and any description are KEGG's general ones. This genome's genes are matched to them by orthology.

[Reaction sequence 13]
5) (R)-Pantoate + beta-Alanine <=> Pantothenate. ATP + (R)-Pantoate + beta-Alanine <=> AMP + Diphosphate + Pantothenate (R02473, EC 6.3.2.1). Catalysed by pantoate--beta-alanine ligase: panC (SBO_0122).

[Reaction sequence 14]
1) 3-Methyl-2-oxobutanoic acid + Acetyl-CoA <=> alpha-Isopropylmalate. alpha-Isopropylmalate + CoA <=> Acetyl-CoA + 3-Methyl-2-oxobutanoic acid + H2O (R01213, EC 2.3.3.13). Catalysed by 2-isopropylmalate synthase: leuA (SBO_0061).
2) alpha-Isopropylmalate <=> (2R,3S)-3-Isopropylmalate. alpha-Isopropylmalate <=> 2-Isopropylmaleate + H2O (R03968, EC 4.2.1.33). Catalysed by 3-isopropylmalate/(R)-2-methylmalate dehydratase large subunit: leuC (SBO_0059); 3-isopropylmalate/(R)-2-methylmalate dehydratase small subunit: leuD (SBO_0058). Then: (2R,3S)-3-Isopropylmalate <=> 2-Isopropylmaleate + H2O (R04001, EC 4.2.1.33). Catalysed by 3-isopropylmalate/(R)-2-methylmalate dehydratase large subunit: leuC; 3-isopropylmalate/(R)-2-methylmalate dehydratase small subunit: leuD.
3) (2R,3S)-3-Isopropylmalate => 4-Methyl-2-oxopentanoate. (2R,3S)-3-Isopropylmalate + NAD+ <=> (2S)-2-Isopropyl-3-oxosuccinate + NADH + H+ (R04426, EC 1.1.1.85). Catalysed by 3-isopropylmalate dehydrogenase: leuB (SBO_0060). Then: 4-Methyl-2-oxopentanoate + CO2 <=> (2S)-2-Isopropyl-3-oxosuccinate (R01652). Non-enzymatic.

[Reaction sequence 15]
1) D-Glucose 1-phosphate <=> dTDP-glucose. dTTP + D-Glucose 1-phosphate <=> Diphosphate + dTDP-glucose (R02328, EC 2.7.7.24). Catalysed by glucose-1-phosphate thymidylyltransferase: rfbA (SBO_0866), rffH (SBO_3800).
2) dTDP-glucose <=> dTDP-4-oxo-6-deoxy-D-glucose. dTDP-glucose <=> dTDP-4-oxo-6-deoxy-D-glucose + H2O (R06513, EC 4.2.1.46). Catalysed by dTDP-glucose 4,6-dehydratase: rfbB (SBO_0868), rffG (SBO_3799).
3) dTDP-4-oxo-6-deoxy-D-glucose <=> dTDP-4-dehydro-beta-L-rhamnose (R06514, EC 5.1.3.13). Catalysed by dTDP-4-dehydrorhamnose 3,5-epimerase: rfbC (SBO_0865).
4) dTDP-4-dehydro-beta-L-rhamnose <=> dTDP-L-rhamnose. dTDP-L-rhamnose + NADP+ <=> dTDP-4-dehydro-beta-L-rhamnose + NADPH + H+ (R02777, EC 1.1.1.133). Catalysed by dTDP-4-dehydrorhamnose reductase: rfbD (SBO_0867).

[Reaction sequence 16]
1) L-Lysine <=> N6-Hydroxy-L-lysine. L-Lysine + Oxygen + NADPH + H+ <=> N6-Hydroxy-L-lysine + NADP+ + H2O (R00448, EC 1.14.13.59). Catalysed by lysine N6-hydroxylase: iucD (SBO_4340).
2) N6-Hydroxy-L-lysine <=> N6-Acetyl-N6-hydroxy-L-lysine. Acetyl-CoA + N6-Hydroxy-L-lysine <=> CoA + N6-Acetyl-N6-hydroxy-L-lysine (R03168, EC 2.3.1.102). Catalysed by acetyl CoA:N6-hydroxylysine acetyl transferase: iucB (SBO_4338).
3) N6-Acetyl-N6-hydroxy-L-lysine + Citrate <=> N2-Citryl-N6-acetyl-N6-hydroxy-L-lysine. Citrate + N6-Acetyl-N6-hydroxy-L-lysine + ATP <=> N2-Citryl-N6-acetyl-N6-hydroxy-L-lysine + AMP + Diphosphate (R10090, EC 6.3.2.38). Catalysed by N2-citryl-N6-acetyl-N6-hydroxylysine synthase: iucA (SBO_4337).
4) N2-Citryl-N6-acetyl-N6-hydroxy-L-lysine <=> Aerobactin. N2-Citryl-N6-acetyl-N6-hydroxy-L-lysine + N6-Acetyl-N6-hydroxy-L-lysine + ATP <=> Aerobactin + AMP + Diphosphate (R10091, EC 6.3.2.39). Catalysed by aerobactin synthase: iucC (SBO_4339).

[Reaction sequence 17]
1) Chorismate <=> Prephenate (R01715, EC 5.4.99.5). Catalysed by chorismate mutase / prephenate dehydratase: pheA (SBO_2637); chorismate mutase / prephenate dehydrogenase: tyrA (SBO_2638).
2) Prephenate <=> Phenylpyruvate. Prephenate <=> Phenylpyruvate + H2O + CO2 (R01373, EC 4.2.1.51). Catalysed by chorismate mutase / prephenate dehydratase: pheA.
3) Phenylpyruvate <=> L-Phenylalanine. L-Phenylalanine + 2-Oxoglutarate <=> Phenylpyruvate + L-Glutamate (R00694, EC 2.6.1.1, 2.6.1.57, 2.6.1.9). Catalysed by aspartate aminotransferase: aspC (SBO_2219); histidinol-phosphate aminotransferase: hisC; aromatic-amino-acid transaminase: tyrB (SBO_4063).

[Reaction sequence 18]
1) L-Serine <=> O-Acetyl-L-serine. L-Serine + Acetyl-CoA <=> O-Acetyl-L-serine + CoA (R00586, EC 2.3.1.30). Catalysed by serine O-acetyltransferase: cysE (SBO_3613).
2) O-Acetyl-L-serine + Hydrogen sulfide <=> L-Cysteine. O-Acetyl-L-serine + Hydrogen sulfide <=> L-Cysteine + Acetate (R00897, EC 2.5.1.47). Catalysed by cysteine synthase: cysK (SBO_2438).

[Reaction sequence 19 (genes listed for only part of it)]
1) Dimethylallyl diphosphate + Isopentenyl diphosphate <=> Geranyl diphosphate. Dimethylallyl diphosphate + Isopentenyl diphosphate <=> Diphosphate + Geranyl diphosphate (R01658, EC 2.5.1.1). Catalysed by farnesyl diphosphate synthase: ispA (SBO_0315).
2) Geranyl diphosphate + Isopentenyl diphosphate <=> trans,trans-Farnesyl diphosphate. Geranyl diphosphate + Isopentenyl diphosphate <=> Diphosphate + trans,trans-Farnesyl diphosphate (R02003, EC 2.5.1.10). Catalysed by farnesyl diphosphate synthase: ispA.
3) trans,trans-Farnesyl diphosphate + Isopentenyl diphosphate <=> Geranylgeranyl diphosphate. Reaction R02061. No gene is listed for this step.

[Reaction sequence 20 (genes listed for only part of it)]
1) L-Aspartate <=> 4-Phospho-L-aspartate. Reaction R00480 (lysC, thrA, metL), as in step 1 of reaction sequence 12.
2) 4-Phospho-L-aspartate <=> L-Aspartate 4-semialdehyde. Reaction R02291 (asd), as in step 2 of reaction sequence 12.
3) L-Aspartate 4-semialdehyde <=> (2S,4S)-4-Hydroxy-2,3,4,5-tetrahydrodipicolinate. L-Aspartate 4-semialdehyde + Pyruvate <=> (2S,4S)-4-Hydroxy-2,3,4,5-tetrahydrodipicolinate + H2O (R10147, EC 4.3.3.7). Catalysed by 4-hydroxy-tetrahydrodipicolinate synthase: dapA (SBO_2495).
4) (2S,4S)-4-Hydroxy-2,3,4,5-tetrahydrodipicolinate <=> 2,3,4,5-Tetrahydrodipicolinate. 2,3,4,5-Tetrahydrodipicolinate + NAD+ + H2O <=> (2S,4S)-4-Hydroxy-2,3,4,5-tetrahydrodipicolinate + NADH + H+ (R04198, EC 1.17.1.8). Catalysed by 4-hydroxy-tetrahydrodipicolinate reductase: dapB (SBO_0030). Alternatively: 2,3,4,5-Tetrahydrodipicolinate + NADP+ + H2O <=> (2S,4S)-4-Hydroxy-2,3,4,5-tetrahydrodipicolinate + NADPH + H+ (R04199, EC 1.17.1.8). Catalysed by 4-hydroxy-tetrahydrodipicolinate reductase: dapB.
5) 2,3,4,5-Tetrahydrodipicolinate <=> LL-2,6-Diaminoheptanedioate. Reaction R07613. No gene is listed for this step.
6) LL-2,6-Diaminoheptanedioate <=> meso-2,6-Diaminoheptanedioate (R02735, EC 5.1.1.7). Catalysed by diaminopimelate epimerase: dapF (SBO_3820).
7) meso-2,6-Diaminoheptanedioate <=> L-Lysine. meso-2,6-Diaminoheptanedioate <=> L-Lysine + CO2 (R00451, EC 4.1.1.20). Catalysed by diaminopimelate decarboxylase: lysA (SBO_2730).

[Reaction sequence 21 (genes listed for only part of it)]
1) Acetyl-CoA + Oxaloacetate <=> Citrate. Citrate + CoA <=> Acetyl-CoA + H2O + Oxaloacetate (R00351, EC 2.3.3.1). Catalysed by citrate synthase: gltA (SBO_0578).
2) Citrate <=> cis-Aconitate. Citrate <=> cis-Aconitate + H2O (R01325, EC 4.2.1.3). Catalysed by aconitate hydratase: ybhJ (SBO_0658); aconitate hydratase 2 / 2-methylisocitrate dehydratase: acnB (SBO_0107).
3) cis-Aconitate <=> Isocitrate. Isocitrate <=> cis-Aconitate + H2O (R01900, EC 4.2.1.3). Catalysed by aconitate hydratase: ybhJ; aconitate hydratase 2 / 2-methylisocitrate dehydratase: acnB.
4) Isocitrate <=> Glyoxylate. Reaction R00479. No gene is listed for this step.
5) Acetyl-CoA + Glyoxylate <=> (S)-Malate. (S)-Malate + CoA <=> Acetyl-CoA + H2O + Glyoxylate (R00472, EC 2.3.3.9). Catalysed by malate synthase: aceB (SBO_4034).
6) (S)-Malate <=> Oxaloacetate. (S)-Malate + NAD+ <=> Oxaloacetate + NADH + H+ (R00342, EC 1.1.1.37). Catalysed by malate dehydrogenase: mdh (SBO_3153).

[Reaction sequence 22 (genes listed for only part of it)]
1) Ammonia <=> L-Glutamine. ATP + L-Glutamate + Ammonia <=> ADP + Orthophosphate + L-Glutamine (R00253, EC 6.3.1.2). Catalysed by glutamine synthetase: glnA (SBO_3882).
2) L-Glutamine <=> Carbamoyl phosphate. 2 ATP + L-Glutamine + HCO3- + H2O <=> 2 ADP + Orthophosphate + L-Glutamate + Carbamoyl phosphate (R00575, EC 6.3.5.5). Catalysed by carbamoyl-phosphate synthase large subunit: carB (SBO_0032); carbamoyl-phosphate synthase small subunit: carA (SBO_0031).
3) Carbamoyl phosphate <=> L-Citrulline. Carbamoyl phosphate + L-Ornithine <=> Orthophosphate + L-Citrulline (R01398, EC 2.1.3.3). Catalysed by ornithine carbamoyltransferase: argI (SBO_4188).
4) L-Citrulline <=> N-(L-Arginino)succinate. ATP + L-Citrulline + L-Aspartate <=> AMP + Diphosphate + N-(L-Arginino)succinate (R01954, EC 6.3.4.5). Catalysed by argininosuccinate synthase: argG (SBO_3210).
5) N-(L-Arginino)succinate <=> L-Arginine. N-(L-Arginino)succinate <=> Fumarate + L-Arginine (R01086, EC 4.3.2.1). Catalysed by argininosuccinate lyase: argH (SBO_3979).
6) L-Arginine <=> CO2 + Ammonia. Reaction R13308. No gene is listed for this step.

[Reaction sequence 23 (genes listed for only part of it)]
1) D-Glucose 1-phosphate <=> ADP-glucose. ATP + D-Glucose 1-phosphate <=> Diphosphate + ADP-glucose (R00948, EC 2.7.7.27). Catalysed by glucose-1-phosphate adenylyltransferase: glgC (SBO_3428).
2) ADP-glucose <=> Amylose. ADP-glucose + Amylose <=> ADP + Amylose (R02421, EC 2.4.1.21). Catalysed by starch synthase: glgA (SBO_3427).
3) Amylose <=> Starch (R02110, EC 2.4.1.18). Catalysed by 1,4-alpha-glucan branching enzyme: glgB (SBO_3430).
4) Starch <=> Maltodextrin. Reaction R11261. No gene is listed for this step.
5) Maltodextrin <=> 1-alpha-D-[(1->4)-alpha-D-Glucosyl](n-1)-alpha-D-glucopyranoside. Reaction R01824. No gene is listed for this step.
6) 1-alpha-D-[(1->4)-alpha-D-Glucosyl](n-1)-alpha-D-glucopyranoside <=> alpha,alpha-Trehalose. Reaction R11256. No gene is listed for this step.

[Further reactions]
  3-Oxo-OPC8-CoA <=> OPC6-CoA. OPC6-CoA + Acetyl-CoA <=> CoA + 3-Oxo-OPC8-CoA (R07891, EC 2.3.1.16). Catalysed by acetyl-CoA acyltransferase: SBO_2380, fadA (SBO_3857).
  3-Oxo-OPC6-CoA <=> OPC4-CoA. OPC4-CoA + Acetyl-CoA <=> CoA + 3-Oxo-OPC6-CoA (R07895, EC 2.3.1.16). Catalysed by acetyl-CoA acyltransferase: SBO_2380, fadA.
  3-Oxo-OPC4-CoA <=> (+)-7-Isojasmonic acid CoA. (+)-7-Isojasmonic acid CoA + Acetyl-CoA <=> CoA + 3-Oxo-OPC4-CoA (R07899, EC 2.3.1.16). Catalysed by acetyl-CoA acyltransferase: SBO_2380, fadA.
  Acetyl-CoA <=> Acetoacetyl-CoA. 2 Acetyl-CoA <=> CoA + Acetoacetyl-CoA (R00238, EC 2.3.1.16, 2.3.1.9). Catalysed by acetyl-CoA C-acetyltransferase: yqeF (SBO_2736); acetyl-CoA acyltransferase: SBO_2380, fadA.
  trans-Anhydromevalonate 5-phosphate <=> Isopentenyl phosphate. trans-Anhydromevalonate 5-phosphate <=> Isopentenyl phosphate + CO2 (R12895, EC 4.1.1.126). Catalysed by flavin prenyltransferase: ubiX.
  2-Phosphoglycolate <=> Glycolate. 2-Phosphoglycolate + H2O <=> Glycolate + Orthophosphate (R01334, EC 3.1.3.18). Catalysed by phosphoglycolate phosphatase: gph (SBO_3372).
  Glycine <=> L-Serine. 5,10-Methylenetetrahydrofolate + Glycine + H2O <=> Tetrahydrofolate + L-Serine (R00945, EC 2.1.2.1). Catalysed by glycine hydroxymethyltransferase: glyA (SBO_2579).
  Hydroxypyruvate <=> D-Glycerate. D-Glycerate + NAD+ <=> Hydroxypyruvate + NADH + H+ (R01388, EC 1.1.1.81). Catalysed by glyoxylate/hydroxypyruvate/2-ketogluconate reductase: yiaE (SBO_3555); glyoxylate/hydroxypyruvate reductase: ycdW (SBO_2035).
  Hydroxypyruvate <=> D-Glycerate. D-Glycerate + NADP+ <=> Hydroxypyruvate + NADPH + H+ (R01392, EC 1.1.1.79, 1.1.1.81). Catalysed by glyoxylate/hydroxypyruvate/2-ketogluconate reductase: yiaE; glyoxylate/hydroxypyruvate reductase: ycdW.
  Glycine <=> Ammonia. Glycine + Tetrahydrofolate + NAD+ <=> 5,10-Methylenetetrahydrofolate + Ammonia + CO2 + NADH + H+ (R01221, EC 1.4.1.27). Catalysed by glycine cleavage system P protein (glycine dehydrogenase): gcvP (SBO_3089); dihydrolipoyl dehydrogenase: lpdA (SBO_0105); glycine cleavage system T protein (aminomethyltransferase): gcvT (SBO_3087); glycine cleavage system H protein: gcvH (SBO_3088).
  3,4-Dihydroxy-L-phenylalanine <=> 4,5-seco-Dopa. 3,4-Dihydroxy-L-phenylalanine + Oxygen <=> 4,5-seco-Dopa (R08836, EC 1.13.11.-). Catalysed by 4,5-DOPA dioxygenase extradiol: ygiD (SBO_2897).
  D-Fructose 6-phosphate <=> D-Mannose 6-phosphate. D-Mannose 6-phosphate <=> D-Fructose 6-phosphate (R00772, EC 5.3.1.8). Catalysed by mannose-6-phosphate isomerase: manA (SBO_1523).
  D-Mannose 6-phosphate <=> D-Mannose 1-phosphate (R01818, EC 5.4.2.8). Catalysed by phosphomannomutase: cpsG (SBO_0875).
  D-Mannose 1-phosphate <=> GDP-mannose. GTP + D-Mannose 1-phosphate <=> Diphosphate + GDP-mannose (R00885, EC 2.7.7.13). Catalysed by mannose-1-phosphate guanylyltransferase: cpsB (SBO_0876).
  Anthraniloyl-CoA <=> 2-Methylquinolin-4-ol. Anthraniloyl-CoA + 2 Malonyl-CoA <=> 2-Methylquinolin-4-ol + 3 CO2 + 3 CoA (R12049, EC 2.3.1.-). Catalysed by acyl carrier protein: acpP (SBO_1969).
  Indoleglycerol phosphate <=> Indole. Indoleglycerol phosphate <=> Indole + D-Glyceraldehyde 3-phosphate (R02340, EC 4.2.1.20). Catalysed by tryptophan synthase alpha chain: trpA; tryptophan synthase beta chain: trpB.
  L-Methionine <=> S-Adenosyl-L-methionine. Orthophosphate + Diphosphate + S-Adenosyl-L-methionine <=> ATP + L-Methionine + H2O (R00177, EC 2.5.1.6). Catalysed by S-adenosylmethionine synthetase: metK (SBO_3048).
  Prephenate <=> L-Arogenate. Oxaloacetate + L-Arogenate <=> L-Aspartate + Prephenate (R01731, EC 2.6.1.57). Catalysed by aromatic-amino-acid transaminase: tyrB.
  L-Arogenate <=> L-Phenylalanine. L-Arogenate <=> L-Phenylalanine + H2O + CO2 (R00691, EC 4.2.1.51). Catalysed by chorismate mutase / prephenate dehydratase: pheA.
  L-Glutamate + L-Cysteine => gamma-L-Glutamyl-L-cysteine. ATP + L-Glutamate + L-Cysteine <=> ADP + Orthophosphate + gamma-L-Glutamyl-L-cysteine (R00894, EC 6.3.2.2). Catalysed by glutamate---cysteine ligase: gshA (SBO_2829).
  trans,trans-Farnesyl diphosphate <=> di-trans,poly-cis-Undecaprenyl diphosphate. trans,trans-Farnesyl diphosphate + 8 Isopentenyl diphosphate <=> di-trans,poly-cis-Undecaprenyl diphosphate + 8 Diphosphate (R06447, EC 2.5.1.31). Catalysed by undecaprenyl diphosphate synthase: yaeS (SBO_0162).
  trans,trans-Farnesyl diphosphate <=> all-trans-Octaprenyl diphosphate. trans,trans-Farnesyl diphosphate + 5 Isopentenyl diphosphate <=> all-trans-Octaprenyl diphosphate + 5 Diphosphate (R09248, EC 2.5.1.90). Catalysed by octaprenyl-diphosphate synthase: ispB (SBO_3195).
  Acyl-carrier protein + Malonyl-CoA <=> Malonyl-[acyl-carrier protein]. Malonyl-CoA + Acyl-carrier protein <=> CoA + Malonyl-[acyl-carrier protein] (R01626, EC 2.3.1.39). Catalysed by [acyl-carrier-protein] S-malonyltransferase: fabD (SBO_1971).
  Acetyl-CoA <=> Malonyl-CoA. ATP + Acetyl-CoA + HCO3- <=> ADP + Orthophosphate + Malonyl-CoA (R00742, EC 6.4.1.2). Catalysed by acetyl-CoA carboxylase, biotin carboxylase subunit: accC (SBO_3132); acetyl-CoA carboxylase carboxyl transferase subunit alpha: accA (SBO_0173); acetyl-CoA carboxylase carboxyl transferase subunit beta: accD (SBO_2353); acetyl-CoA carboxylase biotin carboxyl carrier protein: accB (SBO_3133).
  Propanoyl-CoA + Acetyl-CoA <=> 2-Methylacetoacetyl-CoA. Propanoyl-CoA + Acetyl-CoA <=> CoA + 2-Methylacetoacetyl-CoA (R00927, EC 2.3.1.16). Catalysed by acetyl-CoA acyltransferase: SBO_2380, fadA.
  cis-beta-D-Glucosyl-2-hydroxycinnamate <=> cis-2-Hydroxycinnamate. cis-beta-D-Glucosyl-2-hydroxycinnamate + H2O <=> cis-2-Hydroxycinnamate + D-Glucose (R04998, EC 3.2.1.21). Catalysed by beta-glucosidase: bglX (SBO_1012).
  Acetaldehyde <=> Acetate. Acetaldehyde + NADP+ + H2O <=> Acetate + NADPH + H+ (R00711, EC 1.2.1.-). Catalysed by aldehyde dehydrogenase: aldB (SBO_3588).
  Malonyl-CoA <=> Dodecanoyl-[acyl-carrier protein]. Malonyl-CoA + Acetyl-CoA <=> Dodecanoyl-[acyl-carrier protein] (R11671). Catalysed by 3-oxoacyl-[acyl-carrier protein] reductase: fabG (SBO_1970); enoyl-[acyl-carrier protein] reductase I: fabI (SBO_1774); [acyl-carrier-protein] S-malonyltransferase: fabD.
  L-Aspartate <=> Oxaloacetate. L-Aspartate + 2-Oxoglutarate <=> Oxaloacetate + L-Glutamate (R00355, EC 2.6.1.1). Catalysed by aspartate aminotransferase: aspC.
  Oxaloacetate <=> Phosphoenolpyruvate. ATP + Oxaloacetate <=> ADP + Phosphoenolpyruvate + CO2 (R00341, EC 4.1.1.49). Catalysed by phosphoenolpyruvate carboxykinase (ATP): pckA (SBO_3390).
  Phosphoenolpyruvate + Glycerone <=> Pyruvate + Glycerone phosphate (R01012, EC 2.7.1.121). Catalysed by phosphoenolpyruvate---glycerone phosphotransferase subunit DhaK: SBO_1870.
  Pyruvate <=> Phosphoenolpyruvate. ATP + Pyruvate + H2O <=> AMP + Phosphoenolpyruvate + Orthophosphate (R00199, EC 2.7.9.2). Catalysed by pyruvate, water dikinase: ppsA (SBO_1427).
  Pyruvate <=> Phosphoenolpyruvate. ATP + Pyruvate <=> ADP + Phosphoenolpyruvate (R00200, EC 2.7.1.40). Catalysed by pyruvate kinase: pykA (SBO_1162), pykF (SBO_1454).
  Pyruvate <=> Acetyl-CoA. Pyruvate + CoA + NAD+ <=> Acetyl-CoA + CO2 + NADH + H+ (R00209, EC 1.2.1.104). Catalysed by pyruvate dehydrogenase E1 component: aceE (SBO_0103); dihydrolipoyl dehydrogenase: lpdA; pyruvate dehydrogenase E2 component (dihydrolipoyllysine-residue acetyltransferase): aceF (SBO_0104).
  Pyruvate <=> Acetyl-CoA. 2 Reduced ferredoxin + Acetyl-CoA + CO2 + 2 H+ <=> 2 Oxidized ferredoxin + Pyruvate + CoA (R01196, EC 1.2.7.1). Catalysed by pyruvate-ferredoxin/flavodoxin oxidoreductase: ydbK (SBO_1688).
  4-Coumarate <=> 4-Hydroxystyrene. 4-Coumarate <=> 4-Hydroxystyrene + CO2 (R02952, EC 4.1.1.102). Catalysed by flavin prenyltransferase: ubiX.
  Sinapyl alcohol <=> Syringyl lignin (R03919, EC 1.11.1.21). Catalysed by catalase-peroxidase: katG (SBO_3962).
  L-Tyrosine <=> 3-(4-Hydroxyphenyl)pyruvate. L-Tyrosine + 2-Oxoglutarate <=> 3-(4-Hydroxyphenyl)pyruvate + L-Glutamate (R00734, EC 2.6.1.1, 2.6.1.57, 2.6.1.9). Catalysed by aspartate aminotransferase: aspC; histidinol-phosphate aminotransferase: hisC; aromatic-amino-acid transaminase: tyrB.
  Coniferyl alcohol <=> Guaiacyl lignin (R02596, EC 1.11.1.21). Catalysed by catalase-peroxidase: katG.
  4-Coumaryl alcohol <=> p-Hydroxyphenyl lignin (R04007, EC 1.11.1.21). Catalysed by catalase-peroxidase: katG.
  Dimethylallyl diphosphate <=> tRNA containing 6-isopentenyladenosine. Dimethylallyl diphosphate + tRNA adenine <=> Diphosphate + tRNA containing 6-isopentenyladenosine (R01122, EC 2.5.1.75). Catalysed by tRNA dimethylallyltransferase: miaA (SBO_4285).
  Dimethylallyl diphosphate <=> 1-Hydroxy-2-methyl-2-butenyl 4-diphosphate. Dimethylallyl diphosphate + 2 Oxidized ferredoxin + H2O <=> 1-Hydroxy-2-methyl-2-butenyl 4-diphosphate + 2 Reduced ferredoxin + 2 H+ (R08210, EC 1.17.7.4). Catalysed by 4-hydroxy-3-methylbut-2-en-1-yl diphosphate reductase: lytB.
  Menaquinone <=> Menaquinol. Menaquinone + H+ + NADH <=> Menaquinol + NAD+ (R02964, EC 1.6.5.2). Catalysed by NAD(P)H dehydrogenase (quinone): ytfG (SBO_4231).
  Isochorismate <=> (2S,3S)-2,3-Dihydro-2,3-dihydroxybenzoate. Isochorismate + H2O <=> (2S,3S)-2,3-Dihydro-2,3-dihydroxybenzoate + Pyruvate (R03037, EC 3.3.2.1). Catalysed by bifunctional isochorismate lyase / aryl carrier protein: entB (SBO_0456).
  (2S,3S)-2,3-Dihydro-2,3-dihydroxybenzoate <=> 2,3-Dihydroxybenzoate. (2S,3S)-2,3-Dihydro-2,3-dihydroxybenzoate + NAD+ <=> 2,3-Dihydroxybenzoate + NADH + H+ (R01505, EC 1.3.1.28). Catalysed by 2,3-dihydro-2,3-dihydroxybenzoate dehydrogenase: entA (SBO_0457).
  2,3-Dihydroxybenzoate <=> Enterochelin. 6 ATP + 3 2,3-Dihydroxybenzoate + 3 L-Serine <=> Enterochelin + 6 AMP + 6 Diphosphate (R07644, EC 6.3.2.14). Catalysed by bifunctional isochorismate lyase / aryl carrier protein: entB; enterobactin synthetase component D / holo-[acyl-carrier protein] synthase: entD (SBO_0443); 2,3-dihydroxybenzoate---[aryl-carrier protein] ligase: entE (SBO_0455); L-serine---[L-seryl-carrier protein] ligase: entF (SBO_0447).
  Phylloquinol <=> Phylloquinone. Phylloquinone + NADH + H+ <=> Phylloquinol + NAD+ (R03816, EC 1.6.5.2). Catalysed by NAD(P)H dehydrogenase (quinone): ytfG.
  L-Valine <=> 3-Methyl-2-oxobutanoic acid. L-Valine + Pyruvate <=> 3-Methyl-2-oxobutanoic acid + L-Alanine (R01215, EC 2.6.1.66). Catalysed by valine--pyruvate aminotransferase: avtA (SBO_3580); alanine-synthesizing transaminase: SBO_2323.
  2-Oxoglutarate <=> Succinyl-CoA. 2-Oxoglutarate + CoA + NAD+ <=> Succinyl-CoA + CO2 + NADH + H+ (R08549, EC 1.2.1.105). Catalysed by 2-oxoglutarate dehydrogenase E1 component: sucA (SBO_0584); dihydrolipoyl dehydrogenase: lpdA; 2-oxoglutarate dehydrogenase E2 component (dihydrolipoamide succinyltransferase): sucB (SBO_0585).
  L-Glutamate <=> 2-Oxoglutarate. 2 L-Glutamate + NADP+ <=> L-Glutamine + 2-Oxoglutarate + NADPH + H+ (R00114, EC 1.4.1.13). Catalysed by glutamate synthase (NADPH) large chain: gltB (SBO_3170); glutamate synthase (NADPH) small chain: gltD (SBO_3169).
  L-Glutamate <=> L-Glutamyl 5-phosphate. ATP + L-Glutamate <=> ADP + L-Glutamyl 5-phosphate (R00239, EC 2.7.2.11). Catalysed by glutamate 5-kinase: proB (SBO_0248).
  L-Glutamate <=> N-Acetyl-L-glutamate. Acetyl-CoA + L-Glutamate <=> CoA + N-Acetyl-L-glutamate (R00259, EC 2.3.1.1). Catalysed by amino-acid N-acetyltransferase: argA (SBO_2708).
  N-Acetyl-L-glutamate <=> N-Acetyl-L-glutamate 5-phosphate. ATP + N-Acetyl-L-glutamate <=> ADP + N-Acetyl-L-glutamate 5-phosphate (R02649, EC 2.7.2.8). Catalysed by acetylglutamate kinase: argB (SBO_3978).
  Uroporphyrinogen I <=> Coproporphyrinogen I. Uroporphyrinogen I <=> Coproporphyrinogen I + 4 CO2 (R04972, EC 4.1.1.37). Catalysed by uroporphyrinogen decarboxylase: hemE.
  Heme <=> Heme O. Heme + H2O + trans,trans-Farnesyl diphosphate <=> Heme O + Diphosphate (R07411, EC 2.5.1.141). Catalysed by heme o synthase: cyoE (SBO_0322).
  3-Phospho-D-glycerate <=> 3-Phospho-D-glyceroyl phosphate. ATP + 3-Phospho-D-glycerate <=> ADP + 3-Phospho-D-glyceroyl phosphate (R01512, EC 2.7.2.3). Catalysed by phosphoglycerate kinase: pgk (SBO_3067).
  3-Phospho-D-glycerate <=> 3-Phosphonooxypyruvate. 3-Phospho-D-glycerate + NAD+ <=> 3-Phosphonooxypyruvate + NADH + H+ (R01513, EC 1.1.1.95). Catalysed by D-3-phosphoglycerate dehydrogenase / 2-oxoglutarate reductase: SBO_2700, serA (SBO_3080).
  L-Serine <=> Pyruvate. L-Serine <=> Pyruvate + Ammonia (R00220, EC 4.3.1.17, 4.3.1.19). Catalysed by L-serine dehydratase: sdaA (SBO_1270), sdaB (SBO_2678), SBO_2977; threonine dehydratase: tdcB (SBO_2982), ilvA (SBO_3783).
  L-Serine <=> O-Phospho-L-serine. O-Phospho-L-serine + H2O <=> L-Serine + Orthophosphate (R00582, EC 3.1.3.3). Catalysed by phosphoserine phosphatase: serB (SBO_4451).
  O-Phospho-L-serine <=> 3-Phosphonooxypyruvate. O-Phospho-L-serine + 2-Oxoglutarate <=> 3-Phosphonooxypyruvate + L-Glutamate (R04173, EC 2.6.1.52). Catalysed by phosphoserine aminotransferase: serC (SBO_2193).
  L-Cystathionine <=> L-Homocysteine. L-Cystathionine + H2O <=> L-Homocysteine + Ammonia + Pyruvate (R01286, EC 4.4.1.13). Catalysed by cysteine-S-conjugate beta-lyase: metC (SBO_3002); cysteine-S-conjugate beta-lyase: malY (SBO_1512), SBO_2704.
  L-Homocysteine <=> L-Methionine. 5-Methyltetrahydrofolate + L-Homocysteine <=> Tetrahydrofolate + L-Methionine (R00946, EC 2.1.1.13). Catalysed by 5-methyltetrahydrofolate--homocysteine methyltransferase: metH (SBO_4040).
  2-(2'-Methylthio)ethylmalic acid <=> 3-(2'-Methylthio)ethylmalic acid (R08620, EC 4.2.1.170). Catalysed by 3-isopropylmalate/(R)-2-methylmalate dehydratase large subunit: leuC.
  2-Oxo-5-methylthiopentanoic acid <=> Homomethionine. 2-Oxo-5-methylthiopentanoic acid + L-Amino acid <=> Homomethionine + 2-Oxo acid (R08622, EC 2.6.1.-). Catalysed by branched-chain amino acid aminotransferase: ilvE.
  L-Homocysteine <=> L-Methionine. 5-Methyltetrahydropteroyltri-L-glutamate + L-Homocysteine <=> Tetrahydropteroyltri-L-glutamate + L-Methionine (R04405, EC 2.1.1.14). Catalysed by 5-methyltetrahydropteroyltriglutamate--homocysteine methyltransferase: metE (SBO_3841).
  D-Glycerate <=> 2-Phospho-D-glycerate. D-Glycerate + ATP <=> 2-Phospho-D-glycerate + ADP (R08572, EC 2.7.1.165). Catalysed by glycerate 2-kinase: yhaD (SBO_2989).
  2-Phospho-D-glycerate <=> Phosphoenolpyruvate. 2-Phospho-D-glycerate <=> Phosphoenolpyruvate + H2O (R00658, EC 4.2.1.11). Catalysed by enolase 1/2/3: eno (SBO_2660).
  2-Phospho-D-glycerate <=> 3-Phospho-D-glycerate (R01518, EC 5.4.2.11, 5.4.2.12). Catalysed by 2,3-bisphosphoglycerate-dependent phosphoglycerate mutase: gpmA (SBO_0610); 2,3-bisphosphoglycerate-independent phosphoglycerate mutase: yibO (SBO_3618); 2,3-bisphosphoglycerate-dependent phosphoglycerate mutase: gpmB (SBO_4458).
  Ammonia <=> Carbamoyl phosphate. ATP + Ammonia + HCO3- <=> ADP + Carbamoyl phosphate + H2O (R00150, EC 2.7.2.2). Catalysed by carbamate kinase: yqeA (SBO_3110).
  Ammonia <=> L-Glutamine. L-Glutamine + H2O <=> L-Glutamate + Ammonia (R00256, EC 3.5.1.2, 6.3.5.5). Catalysed by glutaminase: ybaS (SBO_0387); carbamoyl-phosphate synthase large subunit: carB; carbamoyl-phosphate synthase small subunit: carA.
  L-Proline <=> (S)-1-Pyrroline-5-carboxylate. L-Proline + NAD+ <=> (S)-1-Pyrroline-5-carboxylate + NADH + H+ (R01248, EC 1.5.1.2). Catalysed by pyrroline-5-carboxylate reductase: proC (SBO_0282).
  L-Proline <=> (S)-1-Pyrroline-5-carboxylate. L-Proline + NADP+ <=> (S)-1-Pyrroline-5-carboxylate + NADPH + H+ (R01251, EC 1.5.1.2). Catalysed by pyrroline-5-carboxylate reductase: proC.
  L-Proline <=> (S)-1-Pyrroline-5-carboxylate. L-Proline + Quinone <=> (S)-1-Pyrroline-5-carboxylate + Hydroquinone (R01253, EC 1.5.5.2). Catalysed by RHH-type transcriptional regulator, proline utilization regulon repressor / proline dehydrogenase / delta 1-pyrroline-5-carboxylate dehydrogenase: putA (SBO_2043).
  ATP + Glycerol <=> ADP + sn-Glycerol 3-phosphate (R00847, EC 2.7.1.30). Catalysed by glycerol kinase: glpK (SBO_3943).
  Links Glycerol and Glycerone. Glycerol + NAD+ <=> Glycerone + NADH + H+ (R01034, EC 1.1.1.6). Catalysed by glycerol dehydrogenase: gldA (SBO_3965).
  Phosphatidate <=> CDP-diacylglycerol. CDP-diacylglycerol + H2O <=> CMP + Phosphatidate (R01797, EC 3.6.1.26). Catalysed by CDP-diacylglycerol pyrophosphatase: cdh (SBO_3935).
  CDP-diacylglycerol <=> Phosphatidylserine. CDP-diacylglycerol + L-Serine <=> CMP + Phosphatidylserine (R01800, EC 2.7.8.8). Catalysed by CDP-diacylglycerol---serine O-phosphatidyltransferase: pssA (SBO_2617).
  Phosphatidylserine <=> Phosphatidylethanolamine. Phosphatidylserine <=> Phosphatidylethanolamine + CO2 (R02055, EC 4.1.1.65). Catalysed by phosphatidylserine decarboxylase: psd (SBO_4297).
  Phosphatidate <=> CDP-diacylglycerol. CTP + Phosphatidate <=> Diphosphate + CDP-diacylglycerol (R01799, EC 2.7.7.41). Catalysed by phosphatidate cytidylyltransferase: cdsA (SBO_0163).

The pathway described above: Biosynthesis of secondary metabolites - Shigella boydii Sb227 (serotype 4)
KEGG pathway sbo01110
